Streptomycin biosynthesis in Faecalibacterium prausnitzii 2 (metagenomic species pangenome msp_0893)
Subsystem of Gut microbiome atlas model msp_0893, a genome-scale metabolic model of Faecalibacterium prausnitzii 2 (metagenomic species pangenome msp_0893). It holds 7 reactions.
The model file names no subsystems; reactions are grouped by the subsystem or pathway that their identifiers have in BiGG, VMH, KEGG or MetaCyc, so a group may be only a fragment of its pathway.

- ATP + D-Glucose => ADP + D-glucose-6-phosphate in the cytosol. ATP:D-glucose 6-phosphotransferase (EC 2.7.1.1, 2.7.1.2), no gene assigned.
- NADH + H+ + 2-Inosose => NAD + L-Inositol in the cytosol. myo-Inositol:NAD+ 2-oxidoreductase (EC 1.1.1.18), no gene assigned.
- H2O + Inositol 3-phosphate => Phosphate + H+ + L-Inositol in the cytosol. 1D-myo-Inositol 3-phosphate phosphahydrolase (EC 3.1.3.25), no gene assigned.
- Glucose-1-phosphate + TTP <=> PPi + dTDPglucose in the cytosol. dTTP:alpha-D-glucose-1-phosphate thymidylyltransferase (EC 2.7.7.24, 2.7.7.33), no gene assigned.
- dTDPglucose => H2O + dTDP-4-oxo-6-deoxy-D-glucose in the cytosol. dTDPglucose 4,6-hydro-lyase (EC 4.2.1.46), no gene assigned.
- dTDP-4-oxo-6-deoxy-D-glucose <=> dTDP-4-oxo-L-rhamnose in the cytosol. dTDP-4-dehydro-6-deoxy-D-glucose 3,5-epimerase (EC 5.1.3.13), no gene assigned.
- NADPH + H+ + dTDP-4-oxo-L-rhamnose => NADP + dTDP-rhamnose in the cytosol. dTDP-6-deoxy-L-mannose:NADP+ 4-oxidoreductase (EC 1.1.1.133), no gene assigned.